One subsystem of iGC535 (cristalzucsd/Nitrosomonaseuropaea), a genome-scale metabolic model of an organism or community that the file does not name: 3 reactions and 3 genes.
The model file names no subsystems; reactions are grouped by the subsystem or pathway that their identifiers have in BiGG, VMH, KEGG or MetaCyc, so a group may be only a fragment of its pathway.

reaction | equation | compartment | EC | gene rule | PMID
Glutamine synthetase | ATP + L-Glutamate + Ammonium -> ADP + L-Glutamine + H+ + Phosphate | cytosol | 6.3.1.2 | ALW85_RS02665 | -
Glutamate synthase (NADPH) | 2-Oxoglutarate + L-Glutamine + H+ + NADPH -> 2 L-Glutamate + NADP+ | cytosol | 1.4.1.13 | ALW85_RS04490 | -
Glutamate dehydrogenase (NADP) | L-Glutamate + H2O + NADP+ <-> 2-Oxoglutarate + H+ + NADPH + Ammonium | cytosol | 1.4.1.13, 1.4.1.3, 1.4.1.4 | ALW85_RS04490 or ALW85_RS08435 | -

Subsystem: Glutamate metabolism